Lysine biosynthesis in Neorhizobium galegae bv. orientalis str. HAMBI 540
Subsystem of KBase model GCF_000731315.1, a genome-scale metabolic model of Neorhizobium galegae bv. orientalis str. HAMBI 540. It holds 12 reactions and 13 genes.
The model file names no subsystems; reactions are grouped by the subsystem or pathway that their identifiers have in BiGG, VMH, KEGG or MetaCyc, so a group may be only a fragment of its pathway.

1. rxn03012, EC 3.5.99.-
   L-2-Amino-6-oxopimelate -> H2O + H+ + tetrahydrodipicolinate  (cytosol)
   KEGG R04336

2. Acetyl-CoA:L-2,3,4,5-tetrahydrodipicolinate N2-acetyltransferase, EC 2.3.1.89
   H2O + Acetyl-CoA + tetrahydrodipicolinate <-> CoA + L-2-Acetamido-6-oxopimelate  (cytosol)
   Genes: RG540_RS30305
   KEGG R04364

3. Acetyl-L,L-diaminopimelate aminotransferase, EC 2.6.1.-
   L-Glutamate + L-2-Acetamido-6-oxopimelate -> 2-Oxoglutarate + N-acetyl-LL-2,6-diaminopimelate  (cytosol)
   KEGG R04467

4. L-2-Aminoadipate:2-oxoglutarate aminotransferase, EC 2.6.1.39
   2-Oxoglutarate + L-2-Aminoadipate <-> L-Glutamate + 2-Oxoadipate  (cytosol)
   Genes: RG540_RS10350
   KEGG R01939

5. N6-Acetyl-LL-2,6-diaminoheptanedioate amidohydrolase, EC 3.5.1.47
   H2O + N-acetyl-LL-2,6-diaminopimelate <-> Acetate + LL-2,6-Diaminopimelate  (cytosol)
   Genes: RG540_RS27960 and RG540_RS28010 and RG540_RS17950 and RG540_RS16020 and RG540_RS28455
   KEGG R02733

6. LL-2,6-Diaminoheptanedioate 2-epimerase, EC 5.1.1.7
   LL-2,6-Diaminopimelate <-> meso-2,6-Diaminopimelate  (cytosol)
   Genes: dapF
   KEGG R02735

7. UDP-N-acetylmuramoyl-L-alanyl-D-glutamate:(L)-meso-2,6-diaminoheptanedioate gamma-ligase (ADP-forming), EC 6.3.2.13
   ATP + meso-2,6-Diaminopimelate + UDP-N-acetylmuramoyl-L-alanyl-D-glutamate -> ADP + Phosphate + H+ + UDP-N-acetylmuramoyl-L-alanyl-D-gamma-glutamyl-meso-2-6-diaminopimelate  (cytosol)
   Genes: RG540_RS10810
   KEGG R02788

8. UDP-N-acetylmuramoyl-L-alanyl-D-glutamyl-meso-2,6-diaminoheptanedioate:D-alanyl-D-alanine ligase(ADP-forming), EC 6.3.2.10, 6.3.2.15
   ATP + Ala-Ala + UDP-N-acetylmuramoyl-L-alanyl-D-gamma-glutamyl-meso-2-6-diaminopimelate -> ADP + Phosphate + H+ + UDP-N-acetylmuramoyl-L-alanyl-D-glutamyl-6-carboxy-L-lysyl-D-alanyl- D-alanine  (cytosol)
   KEGG R04617

9. meso-2,6-diaminoheptanedioate carboxy-lyase (L-lysine-forming), EC 4.1.1.20
   H+ + meso-2,6-Diaminopimelate -> CO2 + L-Lysine  (cytosol)
   Genes: RG540_RS17110 and lysA
   KEGG R00451

10. N-Succinyl-LL-2,6-diaminoheptanedioate amidohydrolase, EC 3.5.1.18
   H2O + N-Succinyl-L-2,6-diaminopimelate <-> Succinate + LL-2,6-Diaminopimelate  (cytosol)
   Genes: dapE
   KEGG R02734

11. Succinyl-CoA:2,3,4,5-tetrahydropyridine-2,6-dicarboxylate N-succinyltransferase, EC 2.3.1.117
   CoA + N-Succinyl-L-2-amino-6-oxopimelate -> H2O + Succinyl-CoA + tetrahydrodipicolinate  (cytosol)
   Genes: dapD
   KEGG R04365

12. 2,3,4,5-Tetrahydrodipicolinate:NADP+ oxidoreductase, EC 1.3.1.26
   NADPH + H+ + Dihydrodipicolinate -> NADP + tetrahydrodipicolinate  (cytosol)
   KEGG R04199